One subsystem of AGORA2 Helicobacter pylori BCS100H1, a genome-scale metabolic model of Helicobacter pylori BCS100H1, version 2.01: 6 reactions and 6 genes.
Reactions are grouped by the subsystem they have in other AGORA2 strains.

1. 8-amino-7-oxononanoate synthase, EC 2.3.1.47
   L-alanine + H+ + Pimeloyl-CoA <=> 8-Amino-7-oxononanoate + CO2 + CoA  (cytoplasm)
   MetaNetX MNXR733

2. adenosylmethionine-8-amino-7-oxononanoate transaminase, EC 2.6.1.62
   8-Amino-7-oxononanoate + S-Adenosyl-L-methionine <=> S-Adenosyl-4-methylthio-2-oxobutanoate + 7,8-Diaminononanoate  (cytoplasm)
   Genes: 981210.3.1574.peg
   MetaNetX MNXR700

3. dethiobiotin synthase, EC 6.3.3.3
   ATP + CO2 + 7,8-Diaminononanoate => ADP + Dethiobiotin + 3 H+ + phosphate  (cytoplasm)
   Genes: 981210.3.809.peg
   MetaNetX MNXR1455

4. Biotin synthase, EC 2.8.1.6
   S-Adenosyl-L-methionine + Dethiobiotin + Sulfur => Biotin + 5-Deoxyadenosine + H+ + L-methionine  (cytoplasm)
   Genes: 981210.3.801.peg
   MetaNetX MNXR81823

5. biotin-carboxyl-carrier-protein:carbon-dioxide ligase (ADP-forming)
   Holocarboxylase (biotin covalent bound to Lys residue of apoC) + ATP + Bicarbonate => ADP + Carboxybiotin-carboxyl-carrier protein + H+ + phosphate  (cytoplasm)
   Genes: HPBCS100H1_RS00835 and unknown gene and HPBCS100H1_RS00840 and unknown gene

6. Malonyl-CoA methyltransferase BioC, EC 2.1.1.197
   S-Adenosyl-L-methionine + Malonyl-CoA => S-Adenosyl-L-homocysteine + Malonyl-CoA methyl ester  (cytoplasm)
   Genes: 981210.3.915_2.peg

Subsystem: Biotin metabolism